One subsystem of AGORA2 Streptococcus pneumoniae 2071004, a genome-scale metabolic model of Streptococcus pneumoniae 2071004, version 2.01: 19 reactions and 17 genes.

1. 2-dehydro-3-deoxy-D-gluconate-6-phosphate, EC 4.1.2.14
   2-Dehydro-3-deoxy-D-gluconate 6-phosphate <-> Glyceraldehyde 3-phosphate + Pyruvate  (cytosol)
   Genes: 914135.3.306_1.peg

2. 2-Deoxy-D-ribose-5-phosphate acetaldehyde-lyase, EC 4.1.2.4
   2-deoxy-D-ribose 5-phosphate(2-) <-> Acetaldehyde + Glyceraldehyde 3-phosphate  (cytosol)
   Genes: AMCSP07_RS07065

3. Transaldolase, EC 2.2.1.2
   Glyceraldehyde 3-phosphate + Sedoheptulose 7-phosphate <-> D-Erythrose 4-phosphate + D-Fructose 6-phosphate  (cytosol)
   Genes: 914135.3.246_41.peg

4. Sedoheptulose 1,7-bisphosphate D-glyceraldehyde-3-phosphate-lyase, EC 4.1.2.13
   Sedoheptulose 1,7-bisphosphate <-> Dihydroxyacetone phosphate + D-Erythrose 4-phosphate  (cytosol)
   Genes: AMCSP07_RS06050

5. Transketolase, EC 2.2.1.1
   D-Erythrose 4-phosphate + D-xylulose 5-phosphate(2-) <-> D-Fructose 6-phosphate + Glyceraldehyde 3-phosphate  (cytosol)
   Genes: 914135.3.1935_42.peg or 914135.3.2036_43.peg or 914135.3.2037_44.peg

6. Transketolase, EC 2.2.1.1
   alpha-D-Ribose 5-phosphate + D-xylulose 5-phosphate(2-) <-> Glyceraldehyde 3-phosphate + Sedoheptulose 7-phosphate  (cytosol)
   Genes: 914135.3.1935_42.peg or 914135.3.2036_43.peg or 914135.3.2037_44.peg

7. ATPSedoheptulose 7-phosphate 1-phosphotransferase, EC 2.7.1.11
   ATP + Sedoheptulose 7-phosphate -> ADP + H+ + Sedoheptulose 1,7-bisphosphate  (cytosol)
   Genes: AMCSP07_RS07335

8. beta-D-Glucose-6-phosphateNADP+ 1-oxoreductase, EC 1.1.1.49
   beta-D-glucose 6-phosphate + NADP+ <-> 6-phospho-D-glucono-1,5-lactone + H+ + NADPH  (cytosol)
   Genes: 914135.3.1175_46.peg

9. 6-Phosphogluconolactonase, EC 3.1.1.31
   6-phospho-D-glucono-1,5-lactone + H2O -> 6-Phospho-D-gluconate + H+  (cytosol)
   Genes: 914135.3.1420_32.peg

10. Phosphogluconate Dehydrogenase, EC 1.1.1.351, 1.1.1.44
   6-Phospho-D-gluconate + NADP+ -> CO2 + NADPH + D-ribulose 5-phosphate(2-)  (cytosol)
   Genes: 914135.3.364_18.peg

11. Ribulose 5-Phosphate 3-Epimerase, EC 5.1.3.1
   D-ribulose 5-phosphate(2-) <-> D-xylulose 5-phosphate(2-)  (cytosol)
   Genes: AMCSP07_RS12325

12. Ribose-5-Phosphate Isomerase, EC 5.3.1.6
   alpha-D-Ribose 5-phosphate <-> D-ribulose 5-phosphate(2-)  (cytosol)
   Genes: AMCSP07_RS06995

13. glucose 6-phosphate dehydrogenase
   D-Glucose 6-phosphate + NADP+ -> 6-phospho-D-glucono-1,5-lactone + H+ + NADPH  (cytosol)
   Genes: 914135.3.1175_46.peg

14. Phosphopentomutase, EC 5.4.2.-, 5.4.2.2, 5.4.2.7
   alpha-D-Ribose 1-phosphate <-> alpha-D-Ribose 5-phosphate  (cytosol)
   Genes: AMCSP07_RS07000

15. Phosphoribosylpyrophosphate Synthetase, EC 2.7.6.1
   ATP + alpha-D-Ribose 5-phosphate <-> AMP + H+ + 5-Phospho-alpha-D-ribose 1-diphosphate  (cytosol)
   Genes: AMCSP07_RS08240 or AMCSP07_RS03410

16. L-ribulokinase (L-ribulose), EC 2.7.1.16
   ATP + L-Ribulose -> ADP + H+ + L-Ribulose 5-phosphate  (cytosol)

17. Xylitol Dehydrogenase (D-Xyulose-Forming), EC 1.1.1.9
   NAD+ + xylitol <-> H+ + NADH + D-xylulose  (cytosol)
   Genes: AMCSP07_RS09000

18. Xylulokinase, EC 2.7.1.17
   ATP + D-xylulose -> ADP + H+ + D-xylulose 5-phosphate(2-)  (cytosol)

19. 2-Deoxy-D-Ribose 1-Phosphate 1, 5-Phosphomutase Ec:5.4.2.7
   2-Deoxy-D-ribose 1-phosphate <-> 2-deoxy-D-ribose 5-phosphate(2-)  (cytosol)
   Genes: AMCSP07_RS07000

Subsystem: Pentose phosphate pathway